Cardiolipin Biosynthesis CL(i-12:0/i-17:0/i-13:0/a-13:0) (SMP0052805, PW053713)

Organism: Homo sapiens
Category: Disease

Summary
Cardiolipin (CL) is an important component of the inner mitochondrial membrane where it constitutes about 20% of the total lipid composition. It is essential for the optimal function of numerous enzymes that are involved in mitochondrial energy metabolism. (Wikipedia) Cardiolipin biosynthesis occurs mainly in the mitochondria, but there also exists an alternative synthesis route for CDP-diacylglycerol that takes place in the endoplasmic reticulum. This second route may supplement this pathway. All membrane-localized enzymes are coloured dark green in the image. First, dihydroxyacetone phosphate (or glycerone phosphate) from glycolysis is used by the cytosolic enzyme glycerol-3-phosphate dehydrogenase [NAD(+)] to synthesize sn-glycerol 3-phosphate. Second, the mitochondrial outer membrane enzyme glycerol-3-phosphate acyltransferase esterifies an acyl-group to the sn-1 position of sn-glycerol 3-phosphate to form 1-acyl-sn-glycerol 3-phosphate (lysophosphatidic acid or LPA). Third, the enzyme 1-acyl-sn-glycerol-3-phosphate acyltransferase converts LPA into phosphatidic acid (PA or 1,2-diacyl-sn-glycerol 3-phosphate) by esterifying an acyl-group to the sn-2 position of the glycerol backbone. PA is then transferred to the inner mitochondrial membrane to continue cardiolipin synthesis. Fourth, magnesium-dependent phosphatidate cytidylyltransferase catalyzes the conversion of PA into CDP-diacylglycerol. Fifth, CDP-diacylglycerol--glycerol-3-phosphate 3-phosphatidyltransferase synthesizes phosphatidylglycerophosphate (PGP). Sixth, phosphatidylglycerophosphatase and protein-tyrosine phosphatase dephosphorylates PGP to form phosphatidylglycerol (PG). Last, cardiolipin synthase catalyzes the synthesis of cardiolipin by transferring a phosphatidyl group from a second CDP-diacylglycerol to PG. It requires a divalent metal cation cofactor. Newly synthesized cardiolipins undergo remodeling, a process carried out by the enzyme tafazzin. A mutated tafazzin gene disrupts this post-synthetic remodeling and causes Barth syndrome (BTHS), an X-linked human disease (PMID: 16973164). BTHS patients seem to lack acyl specificity and consequently, many potential cardiolipin species can exist (PMID: 16226238).

Reactions
1. NADH + Dihydroxyacetone phosphate + Hydrogen Ion => NAD + Glycerol 3-phosphate; catalyst: Glycerol-3-phosphate dehydrogenase [NAD(+)], cytoplasmic (GPD1)
2. Isododecanoyl-CoA + Glycerol 3-phosphate => Coenzyme A + LPA(i-12:0/0:0); catalyst: Glycerol-3-phosphate acyltransferase 1, mitochondrial (GPAM)
3. LPA(i-12:0/0:0) + Isoheptadecanoyl-CoA => Coenzyme A + PA(i-12:0/i-17:0); catalyst: 1-acyl-sn-glycerol-3-phosphate acyltransferase epsilon (AGPAT5)
4. Cytidine triphosphate + PA(i-12:0/i-17:0) => CDP-DG(i-12:0/i-17:0) + Pyrophosphate; catalyst: Phosphatidate cytidylyltransferase 2 (CDS2); EC 2.7.7.41
5. CDP-DG(i-12:0/i-17:0) + Glycerol 3-phosphate => Cytidine monophosphate + PGP(i-12:0/i-17:0); catalyst: CDP-diacylglycerol--glycerol-3-phosphate 3-phosphatidyltransferase, mitochondrial (PGS1); EC 2.7.8.5
6. PGP(i-12:0/i-17:0) + Water => PG(i-12:0/i-17:0) + Phosphate; catalyst: Phosphatidylglycerophosphatase and protein-tyrosine phosphatase 1 (PTPMT1)
7. CDP-DG(i-13:0/a-13:0) + PG(i-12:0/i-17:0) => Cytidine monophosphate + CL(i-12:0/i-17:0/i-13:0/a-13:0); catalyst: Cardiolipin synthase (CRLS1)

Linked pathways
Glycolysis via Dihydroxyacetone phosphate

Proteins
Phosphatidate cytidylyltransferase 2 (CDS2, O95674); Cardiolipin synthase (CRLS1, Q9UJA2); CDP-diacylglycerol--glycerol-3-phosphate 3-phosphatidyltransferase, mitochondrial (PGS1, Q32NB8); Glycerol-3-phosphate acyltransferase 1, mitochondrial (GPAM, Q9HCL2); Glycerol-3-phosphate dehydrogenase [NAD(+)], cytoplasmic (GPD1, P21695); Phosphatidylglycerophosphatase and protein-tyrosine phosphatase 1 (PTPMT1, Q8WUK0); 1-acyl-sn-glycerol-3-phosphate acyltransferase epsilon (AGPAT5, Q9NUQ2)

Metabolites
CDP-DG(i-12:0/i-17:0); CDP-DG(i-13:0/a-13:0); CL(i-12:0/i-17:0/i-13:0/a-13:0); Coenzyme A; Cytidine monophosphate; Cytidine triphosphate; Dihydroxyacetone phosphate; Glycerol 3-phosphate; Hydrogen Ion; Isododecanoyl-CoA; Isoheptadecanoyl-CoA; LPA(i-12:0/0:0); NAD; NADH; PA(i-12:0/i-17:0); PG(i-12:0/i-17:0); PGP(i-12:0/i-17:0); Phosphate; Pyrophosphate; Water

References
PMID 16678169, PMID 21173190, PMID 22409430, PMID 18238778, PMID 16460752, PMID 24549054, PMID 7772607, PMID 14702039, PMID 17974005